# Biosynthesis of secondary metabolites - Nostoc sphaeroides (part 2 of 3)
KEGG pathway nsh01110
Organism: Nostoc sphaeroides (Prokaryotes > Bacteria > Cyanobacteriota > Nostoc)
Projected from a reference pathway through KEGG orthologs, so not all of it need apply to this organism.

## Photorespiration (module M00532, partly present)
10. From the product of step 7: Glycine <=> Ammonia. Glycine + Tetrahydrofolate + NAD+ <=> 5,10-Methylenetetrahydrofolate + Ammonia + CO2 + NADH + H+ (R01221, EC 1.4.1.27). Catalysed by glycine cleavage system P protein (glycine dehydrogenase): GXM_06340; dihydrolipoyl dehydrogenase: GXM_06728; glycine cleavage system T protein (aminomethyltransferase): GXM_06342; glycine cleavage system H protein: GXM_06341.

## Valine/isoleucine biosynthesis, pyruvate => valine / 2-oxobutanoate => isoleucine (module M00019, partly present)
1. Pyruvate <=> (S)-2-Acetolactate. (S)-2-Acetolactate + CO2 <=> 2 Pyruvate (R00226, EC 2.2.1.6). Catalysed by acetolactate synthase I/II/III large subunit: GXM_01338, GXM_01839; acetolactate synthase I/III small subunit: GXM_03690.
2. (S)-2-Acetolactate <=> 3-Hydroxy-3-methyl-2-oxobutanoic acid (R05071, EC 1.1.1.86). Catalysed by ketol-acid reductoisomerase: GXM_04471.
3. 3-Hydroxy-3-methyl-2-oxobutanoic acid <=> (R)-2,3-Dihydroxy-3-methylbutanoate. (R)-2,3-Dihydroxy-3-methylbutanoate + NADP+ <=> 3-Hydroxy-3-methyl-2-oxobutanoic acid + NADPH + H+ (R04440, EC 1.1.1.86). Catalysed by ketol-acid reductoisomerase: GXM_04471.
  Alternative to steps 2-3: (S)-2-Acetolactate => (R)-2,3-Dihydroxy-3-methylbutanoate. (R)-2,3-Dihydroxy-3-methylbutanoate + NADP+ <=> (S)-2-Acetolactate + NADPH + H+ (R04439, EC 1.1.1.86). Catalysed by ketol-acid reductoisomerase: GXM_04471.
4. (R)-2,3-Dihydroxy-3-methylbutanoate <=> 3-Methyl-2-oxobutanoic acid. (R)-2,3-Dihydroxy-3-methylbutanoate <=> 3-Methyl-2-oxobutanoic acid + H2O (R04441, EC 4.2.1.9). Catalysed by dihydroxy-acid dehydratase: GXM_02924, GXM_07316, GXM_09902.
5. 3-Methyl-2-oxobutanoic acid <=> L-Valine. Reaction R01214. No gene is listed for this step.
6. New starting compound: 2-Oxobutanoate <=> (S)-2-Aceto-2-hydroxybutanoate. Pyruvate + 2-Oxobutanoate <=> (S)-2-Aceto-2-hydroxybutanoate + CO2 (R08648, EC 2.2.1.6). Catalysed by acetolactate synthase I/II/III large subunit: GXM_01338, GXM_01839; acetolactate synthase I/III small subunit: GXM_03690.
7. (S)-2-Aceto-2-hydroxybutanoate <=> (R)-3-Hydroxy-3-methyl-2-oxopentanoate (R05069, EC 1.1.1.86). Catalysed by ketol-acid reductoisomerase: GXM_04471.
8. (R)-3-Hydroxy-3-methyl-2-oxopentanoate <=> (R)-2,3-Dihydroxy-3-methylpentanoate. (R)-2,3-Dihydroxy-3-methylpentanoate + NADP+ <=> (R)-3-Hydroxy-3-methyl-2-oxopentanoate + NADPH + H+ (R05068, EC 1.1.1.86). Catalysed by ketol-acid reductoisomerase: GXM_04471.
9. (R)-2,3-Dihydroxy-3-methylpentanoate <=> (S)-3-Methyl-2-oxopentanoic acid. (R)-2,3-Dihydroxy-3-methylpentanoate <=> (S)-3-Methyl-2-oxopentanoic acid + H2O (R05070, EC 4.2.1.9). Catalysed by dihydroxy-acid dehydratase: GXM_02924, GXM_07316, GXM_09902.
10. (S)-3-Methyl-2-oxopentanoic acid <=> L-Isoleucine. Reaction R02199. No gene is listed for this step.

## Riboflavin biosynthesis, plants and bacteria, GTP => riboflavin/FMN/FAD (module M00125, partly present)
1. GTP <=> 2,5-Diamino-6-(5-phospho-D-ribosylamino)pyrimidin-4(3H)-one. GTP + 4 H2O <=> Formate + 2,5-Diamino-6-(5-phospho-D-ribosylamino)pyrimidin-4(3H)-one + 2 Orthophosphate (R00425, EC 3.5.4.25). Catalysed by 3,4-dihydroxy 2-butanone 4-phosphate synthase / GTP cyclohydrolase II: GXM_05112.
2. 2,5-Diamino-6-(5-phospho-D-ribosylamino)pyrimidin-4(3H)-one <=> 5-Amino-6-(5'-phosphoribosylamino)uracil. 2,5-Diamino-6-(5-phospho-D-ribosylamino)pyrimidin-4(3H)-one + H2O <=> 5-Amino-6-(5'-phosphoribosylamino)uracil + Ammonia (R03459, EC 3.5.4.26). Catalysed by diaminohydroxyphosphoribosylaminopyrimidine deaminase / 5-amino-6-(5-phosphoribosylamino)uracil reductase: GXM_04413.
3. 5-Amino-6-(5'-phosphoribosylamino)uracil <=> 5-Amino-6-(5'-phospho-D-ribitylamino)uracil. 5-Amino-6-(5'-phospho-D-ribitylamino)uracil + NADP+ <=> 5-Amino-6-(5'-phosphoribosylamino)uracil + NADPH + H+ (R03458, EC 1.1.1.193). Catalysed by diaminohydroxyphosphoribosylaminopyrimidine deaminase / 5-amino-6-(5-phosphoribosylamino)uracil reductase: GXM_04413.
4. 5-Amino-6-(5'-phospho-D-ribitylamino)uracil <=> 5-Amino-6-(1-D-ribitylamino)uracil. Reaction R07280. No gene is listed for this step.
5. New starting compound: D-Ribulose 5-phosphate <=> L-3,4-Dihydroxybutan-2-one 4-phosphate. D-Ribulose 5-phosphate <=> L-3,4-Dihydroxybutan-2-one 4-phosphate + Formate (R07281, EC 4.1.99.12). Catalysed by 3,4-dihydroxy 2-butanone 4-phosphate synthase / GTP cyclohydrolase II: GXM_05112.
6. 5-Amino-6-(1-D-ribitylamino)uracil + L-3,4-Dihydroxybutan-2-one 4-phosphate <=> 6,7-Dimethyl-8-(D-ribityl)lumazine. 5-Amino-6-(1-D-ribitylamino)uracil + L-3,4-Dihydroxybutan-2-one 4-phosphate <=> 6,7-Dimethyl-8-(D-ribityl)lumazine + 2 H2O + Orthophosphate (R04457, EC 2.5.1.78). Catalysed by 6,7-dimethyl-8-ribityllumazine synthase: GXM_01796.
7. 6,7-Dimethyl-8-(D-ribityl)lumazine <=> Riboflavin. 2 6,7-Dimethyl-8-(D-ribityl)lumazine <=> Riboflavin + 5-Amino-6-(1-D-ribitylamino)uracil (R00066, EC 2.5.1.9). Catalysed by riboflavin synthase: GXM_04588.
8. Riboflavin <=> FMN. ATP + Riboflavin <=> ADP + FMN (R00549, EC 2.7.1.26). Catalysed by riboflavin kinase / FMN adenylyltransferase: GXM_03387.
9. FMN <=> FAD. ATP + FMN <=> Diphosphate + FAD (R00161, EC 2.7.7.2). Catalysed by riboflavin kinase / FMN adenylyltransferase: GXM_03387.

## Shikimate pathway, phosphoenolpyruvate + erythrose-4P => chorismate (module M00022, partly present)
1. Phosphoenolpyruvate + D-Erythrose 4-phosphate <=> 2-Dehydro-3-deoxy-D-arabino-heptonate 7-phosphate. Phosphoenolpyruvate + D-Erythrose 4-phosphate + H2O <=> 2-Dehydro-3-deoxy-D-arabino-heptonate 7-phosphate + Orthophosphate (R01826, EC 2.5.1.54). Catalysed by 3-deoxy-7-phosphoheptulonate synthase: GXM_00259; 3-deoxy-7-phosphoheptulonate synthase: GXM_02327, GXM_02583, GXM_06264.
2. 2-Dehydro-3-deoxy-D-arabino-heptonate 7-phosphate <=> 3-Dehydroquinate. 2-Dehydro-3-deoxy-D-arabino-heptonate 7-phosphate <=> 3-Dehydroquinate + Orthophosphate (R03083, EC 4.2.3.4). Catalysed by 3-dehydroquinate synthase: GXM_02319, GXM_03334.
3. 3-Dehydroquinate <=> 3-Dehydroshikimate. 3-Dehydroquinate <=> 3-Dehydroshikimate + H2O (R03084, EC 4.2.1.10). Catalysed by 3-dehydroquinate dehydratase II: GXM_03240.
4. 3-Dehydroshikimate <=> Shikimate. Reaction R02413. No gene is listed for this step.
5. Shikimate <=> Shikimate 3-phosphate. ATP + Shikimate <=> ADP + Shikimate 3-phosphate (R02412, EC 2.7.1.71). Catalysed by shikimate kinase: GXM_01514.
6. Shikimate 3-phosphate <=> 5-O-(1-Carboxyvinyl)-3-phosphoshikimate. Phosphoenolpyruvate + Shikimate 3-phosphate <=> Orthophosphate + 5-O-(1-Carboxyvinyl)-3-phosphoshikimate (R03460, EC 2.5.1.19). Catalysed by 3-phosphoshikimate 1-carboxyvinyltransferase: GXM_02369.
7. 5-O-(1-Carboxyvinyl)-3-phosphoshikimate <=> Chorismate. 5-O-(1-Carboxyvinyl)-3-phosphoshikimate <=> Chorismate + Orthophosphate (R01714, EC 4.2.3.5). Catalysed by chorismate synthase: GXM_03903.

## Trehalose biosynthesis, D-glucose-1P => trehalose (module M00565, partly present)
1. D-Glucose 1-phosphate <=> ADP-glucose. ATP + D-Glucose 1-phosphate <=> Diphosphate + ADP-glucose (R00948, EC 2.7.7.27). Catalysed by glucose-1-phosphate adenylyltransferase: GXM_00144.
2. ADP-glucose <=> Amylose. ADP-glucose + Amylose <=> ADP + Amylose (R02421, EC 2.4.1.21). Catalysed by starch synthase: GXM_02946.
3. Amylose <=> Starch (R02110, EC 2.4.1.18). Catalysed by 1,4-alpha-glucan branching enzyme: GXM_00262, GXM_02498, GXM_04390; 1,4-alpha-glucan branching enzyme: GXM_05614.
4. Starch <=> Maltodextrin. Reaction R11261. No gene is listed for this step.
5. Maltodextrin <=> 1-alpha-D-[(1->4)-alpha-D-Glucosyl](n-1)-alpha-D-glucopyranoside (R01824, EC 5.4.99.15). Catalysed by (1->4)-alpha-D-glucan 1-alpha-D-glucosylmutase: GXM_06973.
6. 1-alpha-D-[(1->4)-alpha-D-Glucosyl](n-1)-alpha-D-glucopyranoside <=> alpha,alpha-Trehalose. 1-alpha-D-[(1->4)-alpha-D-Glucosyl](n-1)-alpha-D-glucopyranoside + H2O <=> alpha,alpha-Trehalose + Maltodextrin (R11256, EC 3.2.1.141). Catalysed by maltooligosyltrehalose trehalohydrolase: GXM_06972.

## Glyoxylate cycle (module M00012, partly present)
1. Acetyl-CoA + Oxaloacetate <=> Citrate. Citrate + CoA <=> Acetyl-CoA + H2O + Oxaloacetate (R00351, EC 2.3.3.1, 2.3.3.5). Catalysed by citrate synthase: GXM_04067.
2. Citrate <=> cis-Aconitate. Citrate <=> cis-Aconitate + H2O (R01325, EC 4.2.1.3). Catalysed by aconitate hydratase 2 / 2-methylisocitrate dehydratase: GXM_00481.
3. cis-Aconitate <=> Isocitrate. Isocitrate <=> cis-Aconitate + H2O (R01900, EC 4.2.1.3). Catalysed by aconitate hydratase 2 / 2-methylisocitrate dehydratase: GXM_00481.
4. Isocitrate <=> Glyoxylate. Reaction R00479. No gene is listed for this step.
5. Acetyl-CoA + Glyoxylate => (S)-Malate. Reaction R00472 or R00473 then R10612. No gene is listed for this step.
6. (S)-Malate <=> Oxaloacetate. (S)-Malate + NAD+ <=> Oxaloacetate + NADH + H+ (R00342, EC 1.1.1.37). Catalysed by malate dehydrogenase: GXM_03135.

## Pantothenate biosynthesis, valine/L-aspartate => pantothenate (module M00119, partly present)
1. L-Valine <=> 3-Methyl-2-oxobutanoic acid. Reaction R01214. No gene is listed for this step.
2. 3-Methyl-2-oxobutanoic acid <=> 2-Dehydropantoate. 5,10-Methylenetetrahydrofolate + 3-Methyl-2-oxobutanoic acid + H2O <=> Tetrahydrofolate + 2-Dehydropantoate (R01226, EC 2.1.2.11). Catalysed by 3-methyl-2-oxobutanoate hydroxymethyltransferase: GXM_06759.
3. 2-Dehydropantoate <=> (R)-Pantoate. (R)-Pantoate + NADP+ <=> 2-Dehydropantoate + NADPH + H+ (R02472, EC 1.1.1.169). Catalysed by 2-dehydropantoate 2-reductase: GXM_00104, GXM_02042.
4. New starting compound: L-Aspartate <=> beta-Alanine. L-Aspartate <=> beta-Alanine + CO2 (R00489, EC 4.1.1.11). Catalysed by aspartate 1-decarboxylase: GXM_02729.
5. (R)-Pantoate + beta-Alanine <=> Pantothenate. ATP + (R)-Pantoate + beta-Alanine <=> AMP + Diphosphate + Pantothenate (R02473, EC 6.3.2.1). Catalysed by pantoate ligase / CMP/dCMP kinase: GXM_05973.

## Phenylalanine biosynthesis, chorismate => phenylpyruvate => phenylalanine (module M00024, partly present)
1. Chorismate <=> Prephenate (R01715, EC 5.4.99.5). Catalysed by chorismate mutase: GXM_04965; chorismate mutase / prephenate dehydrogenase: GXM_02317.
2. Prephenate <=> Phenylpyruvate. Prephenate <=> Phenylpyruvate + H2O + CO2 (R01373, EC 4.2.1.51). Catalysed by prephenate dehydratase: GXM_03071.
3. Phenylpyruvate <=> L-Phenylalanine. L-Phenylalanine + 2-Oxoglutarate <=> Phenylpyruvate + L-Glutamate (R00694, EC 2.6.1.1, 2.6.1.9). Catalysed by aspartate aminotransferase: GXM_01824; histidinol-phosphate aminotransferase: GXM_02509, GXM_03472.

## Further reactions
  trans,trans-Farnesyl diphosphate <=> Presqualene diphosphate. 2 trans,trans-Farnesyl diphosphate <=> Diphosphate + Presqualene diphosphate (R00702, EC 2.5.1.21). Catalysed by farnesyl-diphosphate farnesyltransferase: GXM_00272.
  Presqualene diphosphate <=> Squalene. Presqualene diphosphate + NADPH + H+ <=> Diphosphate + Squalene + NADP+ (R02872, EC 2.5.1.21). Catalysed by farnesyl-diphosphate farnesyltransferase: GXM_00272.
  trans-Anhydromevalonate 5-phosphate <=> Isopentenyl phosphate. trans-Anhydromevalonate 5-phosphate <=> Isopentenyl phosphate + CO2 (R12895, EC 4.1.1.126). Catalysed by flavin prenyltransferase: GXM_01506.
  Isopentenyl phosphate <=> Isopentenyl diphosphate. ATP + Isopentenyl phosphate <=> ADP + Isopentenyl diphosphate (R10093, EC 2.7.4.26). Catalysed by isopentenyl phosphate kinase: GXM_10396.
  Chorismate <=> 4-Hydroxybenzoate. 4-Hydroxybenzoate + Pyruvate <=> Chorismate (R01302, EC 4.1.3.40). Catalysed by chorismate lyase: GXM_01376.
  4-Hydroxybenzoate + all-trans-Polyprenyl diphosphate <=> 4-Hydroxy-3-polyprenylbenzoate. all-trans-Polyprenyl diphosphate + 4-Hydroxybenzoate <=> 4-Hydroxy-3-polyprenylbenzoate + Diphosphate (R05000, EC 2.5.1.39). Catalysed by 4-hydroxybenzoate polyprenyltransferase: GXM_03580.
  4-Hydroxy-3-polyprenylbenzoate <=> 2-Polyprenylphenol. 2-Polyprenylphenol + CO2 <=> 4-Hydroxy-3-polyprenylbenzoate (R04985, EC 4.1.1.98). Catalysed by 4-hydroxy-3-polyprenylbenzoate decarboxylase: GXM_01002; flavin prenyltransferase: GXM_01506.
  2-Polyprenyl-6-methoxyphenol <=> 2-Methoxy-6-all-trans-polyprenyl-1,4-benzoquinol. 2-Polyprenyl-6-methoxyphenol + Oxygen <=> 2-Methoxy-6-all-trans-polyprenyl-1,4-benzoquinol + H2O (R12658, EC 1.14.13.-). Catalysed by 2-octaprenyl-6-methoxyphenol hydroxylase: GXM_04042.
  D-Fructose 6-phosphate <=> D-Mannose 6-phosphate. D-Mannose 6-phosphate <=> D-Fructose 6-phosphate (R00772, EC 5.3.1.8). Catalysed by mannose-6-phosphate isomerase: GXM_00037, GXM_02874, GXM_03061.
  D-Mannose 6-phosphate <=> D-Mannose 1-phosphate (R01818, EC 5.4.2.8). Catalysed by mannose-1-phosphate guanylyltransferase / phosphomannomutase: GXM_01240.
  D-Mannose 1-phosphate <=> GDP-mannose. GTP + D-Mannose 1-phosphate <=> Diphosphate + GDP-mannose (R00885, EC 2.7.7.13). Catalysed by mannose-1-phosphate guanylyltransferase: GXM_01527; mannose-1-phosphate guanylyltransferase: GXM_01085; mannose-1-phosphate guanylyltransferase / phosphomannomutase: GXM_01240.
  Isopenicillin N <=> Penicillin N (R04147, EC 5.1.1.17). Catalysed by isopenicillin-N epimerase: GXM_02799.
  Uroporphyrinogen III <=> Precorrin 2. 2 S-Adenosyl-L-methionine + Uroporphyrinogen III <=> 2 S-Adenosyl-L-homocysteine + Precorrin 2 (R03194, EC 2.1.1.107). Catalysed by uroporphyrin-III C-methyltransferase: GXM_00457; uroporphyrinogen III methyltransferase / synthase: GXM_00465.
  Anthraniloyl-CoA <=> 2-Methylquinolin-4-ol. Anthraniloyl-CoA + 2 Malonyl-CoA <=> 2-Methylquinolin-4-ol + 3 CO2 + 3 CoA (R12049, EC 2.3.1.-). Catalysed by acyl carrier protein: GXM_00633, GXM_04624.
  Indoleglycerol phosphate <=> Indole. Indoleglycerol phosphate <=> Indole + D-Glyceraldehyde 3-phosphate (R02340, EC 4.2.1.20). Catalysed by tryptophan synthase alpha chain: GXM_02180, GXM_02324; tryptophan synthase beta chain: GXM_02325, GXM_06131.
  L-Methionine <=> S-Adenosyl-L-methionine. Orthophosphate + Diphosphate + S-Adenosyl-L-methionine <=> ATP + L-Methionine + H2O (R00177, EC 2.5.1.6). Catalysed by S-adenosylmethionine synthetase: GXM_04838.
  L-4-Hydroxyphenylglycine + L-Arginine + L-Serine <=> Nocardicin G. 5 ATP + 3 L-4-Hydroxyphenylglycine + L-Arginine + L-Serine + H2O <=> 5 AMP + 5 Diphosphate + Nocardicin G + L-4-Hydroxyphenylglycyl-L-arginine (R10880). Catalysed by MbtH protein: GXM_08298.
  Aminopyrrolnitrin <=> Pyrrolnitrin. Aminopyrrolnitrin + 2 NADPH + 2 Oxygen + 2 H+ <=> Pyrrolnitrin + 2 NADP+ + 2 H2O (R11107, EC 1.14.13.-). Catalysed by aminopyrrolnitrin oxygenase: GXM_09191.
  beta-Carotene <=> Echinenone. beta-Carotene + 2 Reduced acceptor + 2 Oxygen <=> Echinenone + 2 Acceptor + 3 H2O (R05345, EC 1.14.99.63). Catalysed by beta-carotene/zeaxanthin 4-ketolase: GXM_04354.
  Echinenone <=> Canthaxanthin. Echinenone + 2 Reduced acceptor + 2 Oxygen <=> Canthaxanthin + 2 Acceptor + 3 H2O (R07563, EC 1.14.99.63). Catalysed by beta-carotene/zeaxanthin 4-ketolase: GXM_04354.
  L-Arogenate <=> L-Tyrosine. L-Arogenate + NADP+ <=> L-Tyrosine + CO2 + NADPH + H+ (R00733, EC 1.3.1.78). Catalysed by arogenate dehydrogenase (NADP+): GXM_06625.
  L-Arogenate <=> L-Phenylalanine. L-Arogenate <=> L-Phenylalanine + H2O + CO2 (R00691, EC 4.2.1.51). Catalysed by prephenate dehydratase: GXM_03071.
  L-Histidine => Hercynine. L-Histidine + 3 S-Adenosyl-L-methionine + H+ <=> Hercynine + 3 S-Adenosyl-L-homocysteine (R01169, EC 2.1.1.44). Catalysed by L-histidine Nalpha-methyltransferase: GXM_06079.
  trans,trans-Farnesyl diphosphate <=> di-trans,poly-cis-Undecaprenyl diphosphate. trans,trans-Farnesyl diphosphate + 8 Isopentenyl diphosphate <=> di-trans,poly-cis-Undecaprenyl diphosphate + 8 Diphosphate (R06447, EC 2.5.1.31). Catalysed by undecaprenyl diphosphate synthase: GXM_01427.
  Acyl-carrier protein + Malonyl-CoA <=> Malonyl-[acyl-carrier protein]. Malonyl-CoA + Acyl-carrier protein <=> CoA + Malonyl-[acyl-carrier protein] (R01626, EC 2.3.1.39). Catalysed by [acyl-carrier-protein] S-malonyltransferase: GXM_05660.
  Acetyl-CoA <=> Malonyl-CoA. ATP + Acetyl-CoA + HCO3- <=> ADP + Orthophosphate + Malonyl-CoA (R00742, EC 6.4.1.2). Catalysed by acetyl-CoA carboxylase, biotin carboxylase subunit: GXM_01373; acetyl-CoA carboxylase carboxyl transferase subunit alpha: GXM_04005; acetyl-CoA carboxylase carboxyl transferase subunit beta: GXM_04895; acetyl-CoA carboxylase biotin carboxyl carrier protein: GXM_00765.
  Acetaldehyde <=> Acetate. Acetaldehyde + NAD+ + H2O <=> Acetate + NADH + H+ (R00710, EC 1.2.1.3). Catalysed by aldehyde dehydrogenase (NAD+): GXM_03414.
  Acetate <=> Acetyl-CoA. ATP + Acetate + CoA <=> AMP + Diphosphate + Acetyl-CoA (R00235, EC 6.2.1.1). Catalysed by acetyl-CoA synthetase: GXM_01555.
  Malonyl-CoA <=> Dodecanoyl-[acyl-carrier protein]. Malonyl-CoA + Acetyl-CoA <=> Dodecanoyl-[acyl-carrier protein] (R11671). Catalysed by 3-oxoacyl-[acyl-carrier protein] reductase: GXM_02248, GXM_03340; enoyl-[acyl-carrier protein] reductase I: GXM_05471; [acyl-carrier-protein] S-malonyltransferase: GXM_05660.
  L-Aspartate <=> Oxaloacetate. L-Aspartate + 2-Oxoglutarate <=> Oxaloacetate + L-Glutamate (R00355, EC 2.6.1.1). Catalysed by aspartate aminotransferase: GXM_01824.
  Phosphoenolpyruvate + Glycerone <=> Pyruvate + Glycerone phosphate (R01012, EC 2.7.1.121). Catalysed by phosphoenolpyruvate---glycerone phosphotransferase subunit DhaK: GXM_06136.
  Pyruvate <=> Phosphoenolpyruvate. ATP + Pyruvate + H2O <=> AMP + Phosphoenolpyruvate + Orthophosphate (R00199, EC 2.7.9.2). Catalysed by pyruvate, water dikinase: GXM_00535, GXM_01226, GXM_04383, GXM_08173, GXM_09283.
  Pyruvate <=> Phosphoenolpyruvate. ATP + Pyruvate <=> ADP + Phosphoenolpyruvate (R00200, EC 2.7.1.40). Catalysed by pyruvate kinase: GXM_04938, GXM_05890.
  Pyruvate <=> Acetyl-CoA. Pyruvate + CoA + NAD+ <=> Acetyl-CoA + CO2 + NADH + H+ (R00209, EC 1.2.1.104). Catalysed by pyruvate dehydrogenase E1 component subunit alpha: GXM_06723; pyruvate dehydrogenase E1 component subunit beta: GXM_03018; dihydrolipoyl dehydrogenase: GXM_06728; pyruvate dehydrogenase E2 component (dihydrolipoyllysine-residue acetyltransferase): GXM_03772.
  Pyruvate <=> Acetyl-CoA. 2 Reduced ferredoxin + Acetyl-CoA + CO2 + 2 H+ <=> 2 Oxidized ferredoxin + Pyruvate + CoA (R01196, EC 1.2.7.1). Catalysed by pyruvate-ferredoxin/flavodoxin oxidoreductase: GXM_06660.
  4-Coumarate <=> 4-Hydroxystyrene. 4-Coumarate <=> 4-Hydroxystyrene + CO2 (R02952, EC 4.1.1.102). Catalysed by flavin prenyltransferase: GXM_01506.
  Dopamine <=> 3,4-Dihydroxyphenylacetaldehyde. Dopamine + H2O + Oxygen <=> 3,4-Dihydroxyphenylacetaldehyde + Ammonia + Hydrogen peroxide (R04300, EC 1.4.3.4). Catalysed by monoamine oxidase: GXM_00090, GXM_00470, GXM_08928.
  (S)-4-Hydroxymandelate <=> 4-Hydroxyphenylglyoxylate. (S)-4-Hydroxymandelate + Oxygen <=> 4-Hydroxyphenylglyoxylate + Hydrogen peroxide (R06633, EC 1.1.3.46). Catalysed by 4-hydroxymandelate oxidase: GXM_03321.
  L-Tyrosine <=> 3,4-Dihydroxy-L-phenylalanine. L-Tyrosine + Oxygen <=> 3,4-Dihydroxy-L-phenylalanine + H2O (R00731, EC 1.14.18.1). Catalysed by tyrosinase: GXM_05756.
  L-Tyrosine <=> 3-(4-Hydroxyphenyl)pyruvate. L-Tyrosine + 2-Oxoglutarate <=> 3-(4-Hydroxyphenyl)pyruvate + L-Glutamate (R00734, EC 2.6.1.1, 2.6.1.9). Catalysed by aspartate aminotransferase: GXM_01824; histidinol-phosphate aminotransferase: GXM_02509, GXM_03472.
  Tyramine <=> Dopamine. Tyramine + Oxygen + NADH + H+ <=> Dopamine + NAD+ + H2O (R02383, EC 1.14.18.1). Catalysed by tyrosinase: GXM_05756.
  Geranylgeranyl diphosphate <=> Phytyl diphosphate. Geranylgeranyl diphosphate + 3 H+ + 3 NADPH <=> Phytyl diphosphate + 3 NADP+ (R02063, EC 1.3.1.83). Catalysed by geranylgeranyl diphosphate/geranylgeranyl-bacteriochlorophyllide a reductase: GXM_02661.
  Geranylgeranyl diphosphate <=> all-trans-Nonaprenyl diphosphate. Geranylgeranyl diphosphate + 5 Isopentenyl diphosphate <=> all-trans-Nonaprenyl diphosphate + 5 Diphosphate (R09251, EC 2.5.1.85). Catalysed by all-trans-nonaprenyl-diphosphate synthase: GXM_01052.
  Dimethylallyl diphosphate <=> tRNA containing 6-isopentenyladenosine. Dimethylallyl diphosphate + tRNA adenine <=> Diphosphate + tRNA containing 6-isopentenyladenosine (R01122, EC 2.5.1.75). Catalysed by tRNA dimethylallyltransferase: GXM_00235.
  Dimethylallyl diphosphate <=> 1-Hydroxy-2-methyl-2-butenyl 4-diphosphate. Dimethylallyl diphosphate + 2 Oxidized ferredoxin + H2O <=> 1-Hydroxy-2-methyl-2-butenyl 4-diphosphate + 2 Reduced ferredoxin + 2 H+ (R08210, EC 1.17.7.4). Catalysed by 4-hydroxy-3-methylbut-2-en-1-yl diphosphate reductase: GXM_01653, GXM_09193.
  L-Valine <=> 3-Methyl-2-oxobutanoic acid. L-Valine + Pyruvate <=> 3-Methyl-2-oxobutanoic acid + L-Alanine (R01215, EC 2.6.1.66). Catalysed by valine--pyruvate aminotransferase: GXM_06595.
  L-Valine <=> 3-Methyl-2-oxobutanoic acid. L-Valine + H2O + NAD+ <=> 3-Methyl-2-oxobutanoic acid + Ammonia + NADH + H+ (R01434, EC 1.4.1.9). Catalysed by leucine dehydrogenase: GXM_02310.
  L-Isoleucine <=> (S)-3-Methyl-2-oxopentanoic acid. L-Isoleucine + NAD+ + H2O <=> (S)-3-Methyl-2-oxopentanoic acid + Ammonia + NADH + H+ (R02196, EC 1.4.1.9). Catalysed by leucine dehydrogenase: GXM_02310.
  L-Histidine <=> Histamine. L-Histidine <=> Histamine + CO2 (R01167, EC 4.1.1.22). Catalysed by histidine decarboxylase: GXM_05986.
  2-Oxoglutarate <=> Succinyl-CoA. 2-Oxoglutarate + CoA + NAD+ <=> Succinyl-CoA + CO2 + NADH + H+ (R08549, EC 1.2.1.105). Catalysed by dihydrolipoyl dehydrogenase: GXM_06728.
  L-Glutamate <=> L-Glutamyl 5-phosphate. ATP + L-Glutamate <=> ADP + L-Glutamyl 5-phosphate (R00239, EC 2.7.2.11). Catalysed by glutamate 5-kinase: GXM_00947.
  L-Glutamate <=> N-Acetyl-L-glutamate. Acetyl-CoA + L-Glutamate <=> CoA + N-Acetyl-L-glutamate (R00259, EC 2.3.1.1). Catalysed by amino-acid N-acetyltransferase: GXM_03663; glutamate N-acetyltransferase / amino-acid N-acetyltransferase: GXM_06827, GXM_07433.
  N-Acetyl-L-glutamate <=> N-Acetyl-L-glutamate 5-phosphate. ATP + N-Acetyl-L-glutamate <=> ADP + N-Acetyl-L-glutamate 5-phosphate (R02649, EC 2.7.2.8). Catalysed by acetylglutamate kinase: GXM_01515.
  Uroporphyrinogen I <=> Coproporphyrinogen I. Uroporphyrinogen I <=> Coproporphyrinogen I + 4 CO2 (R04972, EC 4.1.1.37). Catalysed by uroporphyrinogen decarboxylase: GXM_02749.
  Protoporphyrin <=> Magnesium protoporphyrin. ATP + Protoporphyrin + Magnesium cation + H2O <=> ADP + Orthophosphate + Magnesium protoporphyrin + 2 H+ (R03877, EC 6.6.1.1). Catalysed by magnesium chelatase subunit H: GXM_01280, GXM_02062; magnesium chelatase subunit D: GXM_04159; magnesium chelatase subunit I: GXM_01723.
  Magnesium protoporphyrin <=> Magnesium protoporphyrin monomethyl ester. S-Adenosyl-L-methionine + Magnesium protoporphyrin <=> S-Adenosyl-L-homocysteine + Magnesium protoporphyrin monomethyl ester (R04237, EC 2.1.1.11). Catalysed by magnesium-protoporphyrin O-methyltransferase: GXM_06070.
  Magnesium protoporphyrin monomethyl ester <=> 13(1)-Hydroxy-magnesium-protoporphyrin IX 13-monomethyl ester. Magnesium protoporphyrin monomethyl ester + NADPH + H+ + Oxygen <=> 13(1)-Hydroxy-magnesium-protoporphyrin IX 13-monomethyl ester + NADP+ + H2O (R06265, EC 1.14.13.81). Catalysed by magnesium-protoporphyrin IX monomethyl ester (oxidative) cyclase: GXM_02364, GXM_06469.
  13(1)-Hydroxy-magnesium-protoporphyrin IX 13-monomethyl ester <=> 13(1)-Oxo-magnesium-protoporphyrin IX 13-monomethyl ester. 13(1)-Hydroxy-magnesium-protoporphyrin IX 13-monomethyl ester + NADPH + H+ + Oxygen <=> 13(1)-Oxo-magnesium-protoporphyrin IX 13-monomethyl ester + NADP+ + 2 H2O (R06266, EC 1.14.13.81). Catalysed by magnesium-protoporphyrin IX monomethyl ester (oxidative) cyclase: GXM_02364, GXM_06469.
  13(1)-Oxo-magnesium-protoporphyrin IX 13-monomethyl ester <=> Divinylprotochlorophyllide. 13(1)-Oxo-magnesium-protoporphyrin IX 13-monomethyl ester + NADPH + H+ + Oxygen <=> Divinylprotochlorophyllide + NADP+ + 2 H2O (R06267, EC 1.14.13.81). Catalysed by magnesium-protoporphyrin IX monomethyl ester (oxidative) cyclase: GXM_02364, GXM_06469.
  Biliverdin <=> (3Z)-Phycocyanobilin. Biliverdin + 4 Reduced ferredoxin <=> (3Z)-Phycocyanobilin + 4 Oxidized ferredoxin (R05817, EC 1.3.7.5). Catalysed by phycocyanobilin:ferredoxin oxidoreductase: GXM_04246.
  Biliverdin <=> 15,16-Dihydrobiliverdin. Biliverdin + Reduced ferredoxin <=> 15,16-Dihydrobiliverdin + Oxidized ferredoxin (R05818, EC 1.3.7.2). Catalysed by 15,16-dihydrobiliverdin:ferredoxin oxidoreductase: GXM_07874.
  15,16-Dihydrobiliverdin <=> (3Z)-Phycoerythrobilin. 15,16-Dihydrobiliverdin + Reduced ferredoxin <=> (3Z)-Phycoerythrobilin + Oxidized ferredoxin (R05819, EC 1.3.7.3). Catalysed by phycoerythrobilin:ferredoxin oxidoreductase: GXM_07875.
  Heme <=> Heme O. Heme + H2O + trans,trans-Farnesyl diphosphate <=> Heme O + Diphosphate (R07411, EC 2.5.1.141). Catalysed by heme o synthase: GXM_06145.
  Heme O <=> Heme A. Heme O + H2O + 2 Acceptor <=> Heme A + 2 Reduced acceptor (R07412, EC 1.17.99.9). Catalysed by heme a synthase: GXM_06147.
  Heme <=> Biliverdin. Heme + 6 Reduced ferredoxin + 3 Oxygen + 6 H+ <=> Biliverdin + Fe2+ + CO + 6 Oxidized ferredoxin + 3 H2O (R11579, EC 1.14.15.20). Catalysed by heme oxygenase (biliverdin-producing, ferredoxin): GXM_02139, GXM_03216, GXM_08166.
  Heme <=> Biliverdin-IX-delta. Heme + 3 Reduced acceptor + 3 Oxygen <=> Biliverdin-IX-delta + CO + Fe2+ + 3 Acceptor + 3 H2O (R11816, EC 1.14.99.58). Catalysed by heme oxygenase (biliverdin-IX-beta and delta-forming): GXM_00056.
  3-Phospho-D-glycerate <=> 3-Phospho-D-glyceroyl phosphate. ATP + 3-Phospho-D-glycerate <=> ADP + 3-Phospho-D-glyceroyl phosphate (R01512, EC 2.7.2.3). Catalysed by phosphoglycerate kinase: GXM_00688.
  3-Phospho-D-glycerate <=> 3-Phosphonooxypyruvate. 3-Phospho-D-glycerate + NAD+ <=> 3-Phosphonooxypyruvate + NADH + H+ (R01513, EC 1.1.1.95). Catalysed by D-3-phosphoglycerate dehydrogenase / 2-oxoglutarate reductase: GXM_02488.
  L-Serine <=> Pyruvate. L-Serine <=> Pyruvate + Ammonia (R00220, EC 4.3.1.19). Catalysed by threonine dehydratase: GXM_02392.
  L-Homocysteine <=> L-Methionine. 5-Methyltetrahydrofolate + L-Homocysteine <=> Tetrahydrofolate + L-Methionine (R00946, EC 2.1.1.13). Catalysed by 5-methyltetrahydrofolate--homocysteine methyltransferase: GXM_05713.
  2-(2'-Methylthio)ethylmalic acid <=> 3-(2'-Methylthio)ethylmalic acid (R08620, EC 4.2.1.170). Catalysed by 3-isopropylmalate/(R)-2-methylmalate dehydratase large subunit: GXM_01449.
  2-Phospho-D-glycerate <=> Phosphoenolpyruvate. 2-Phospho-D-glycerate <=> Phosphoenolpyruvate + H2O (R00658, EC 4.2.1.11). Catalysed by enolase 1/2/3: GXM_05110.
  2-Phospho-D-glycerate <=> 3-Phospho-D-glycerate (R01518, EC 5.4.2.12). Catalysed by 2,3-bisphosphoglycerate-independent phosphoglycerate mutase: GXM_04688.
  Ammonia <=> L-Glutamine. L-Glutamine + H2O <=> L-Glutamate + Ammonia (R00256, EC 3.5.1.2, 6.3.5.5). Catalysed by glutaminase: GXM_02959, GXM_05975; carbamoyl-phosphate synthase large subunit: GXM_03856; carbamoyl-phosphate synthase small subunit: GXM_01628; phosphoribosylformylglycinamidine synthase subunit PurQ / glutaminase: GXM_06890.
